One subsystem of 544581.4 (emmamglass/ProbioticsAndWomensHealth), a genome-scale metabolic model of Actinomyces johnsonii: 3 reactions and 2 genes.
The model file names no subsystems; reactions are grouped by the subsystem or pathway that their identifiers have in BiGG, VMH, KEGG or MetaCyc, so a group may be only a fragment of its pathway.
The model names genes by KEGG entries, such as elm:ELI_0324. These are probably homologs, not this organism's own genes.

1. (S,S)-Butane-2,3-diol:NAD+ oxidoreductase, EC 1.1.1.76
   (S,S)-2,3-Butanediol + NAD ⇌ NADH + H+ + ACTN  (cytosol)
   Genes: elm:ELI_0324

2. Acetoin:NAD+ oxidoreductase, EC 1.1.1.-, 1.1.1.304, 1.1.1.5
   ACTN + NAD ⇌ DTYL + NADH + H+  (cytosol)
   Genes: elm:ELI_0324

3. 4-hydroxybutanoate:NADP+ oxidoreductase, EC 1.1.1.-, 1.1.1.co, 1.2.1.16
   4-Oxobutanoate + NADPH + H+ ⇌ 4-Hydroxybutanoate + NADP  (cytosol)
   Genes: actc:CHIBA101_0680

Subsystem: Butanoate metabolism